One subsystem of Tepidimicrobiaceae_MAG_07_testmultiplegenomes (TheMEMOLab/SalmonMicrobialGenomeAtlas_SMGA), a genome-scale metabolic model of an organism or community that the file does not name: 9 reactions and 6 genes.

reaction | equation | compartment | EC | gene rule | PMID
acetyl-CoA C-acyltransferase (butanoyl-CoA) (r) | Acetyl-CoA + Butanoyl-CoA <-> 3-Oxohexanoyl-CoA + CoA | cytosol | 2.3.1.16, 2.3.1.9 | Tepidimicrobiaceae_MAG_07__testmultiplegenomes.RAST.CDS.4194 or Tepidimicrobiaceae_MAG_07__testmultiplegenomes.RAST.CDS.4194 | -
acetyl-CoA C-acyltransferase (hexanoyl-CoA) (r) | Acetyl-CoA + Hexanoyl-CoA (n-C6:0CoA) <-> 3-Oxooctanoyl-CoA + CoA | cytosol | 2.3.1.9 | Tepidimicrobiaceae_MAG_07__testmultiplegenomes.RAST.CDS.4194 | -
acetyl-CoA C-acyltransferase (octanoyl-CoA) (r) | Acetyl-CoA + Octanoyl-CoA (n-C8:0CoA) <-> 3-Oxodecanoyl-CoA + CoA | cytosol | 2.3.1.16, 2.3.1.9 | Tepidimicrobiaceae_MAG_07__testmultiplegenomes.RAST.CDS.4194 or Tepidimicrobiaceae_MAG_07__testmultiplegenomes.RAST.CDS.4194 | -
acetyl-CoA C-acyltransferase (decanoyl-CoA) (r) | Acetyl-CoA + Decanoyl-CoA (n-C10:0CoA) <-> 3-Oxododecanoyl-CoA + CoA | cytosol | 2.3.1.9 | Tepidimicrobiaceae_MAG_07__testmultiplegenomes.RAST.CDS.4194 or Tepidimicrobiaceae_MAG_07__testmultiplegenomes.RAST.CDS.4194 | -
acetyl-CoA C-acyltransferase (dodecanoyl-CoA) (r) | Acetyl-CoA + Dodecanoyl-CoA (n-C12:0CoA) <-> 3-Oxotetradecanoyl-CoA + CoA | cytosol | 2.3.1.16, 2.3.1.9 | Tepidimicrobiaceae_MAG_07__testmultiplegenomes.RAST.CDS.4194 or Tepidimicrobiaceae_MAG_07__testmultiplegenomes.RAST.CDS.4194 | -
acetyl-CoA C-acyltransferase (tetradecanoyl-CoA) (r) | Acetyl-CoA + Tetradecanoyl-CoA (n-C14:0CoA) <-> 3-oxopalmitoyl-CoA(4-) + CoA | cytosol | 2.3.1.155, 2.3.1.16, 2.3.1.9 | Tepidimicrobiaceae_MAG_07__testmultiplegenomes.RAST.CDS.4194 | -
Acetyl Coenzyme A Carboxylase | Acetyl-CoA + ATP + Bicarbonate -> ADP + H+ + Malonyl-CoA + phosphate | cytosol | 6.4.1.2 | Tepidimicrobiaceae_MAG_07__testmultiplegenomes.RAST.CDS.3456 or Tepidimicrobiaceae_MAG_07__testmultiplegenomes.RAST.CDS.3456 | -
Malonyl Coenzyme A-Acp Transacylase | acyl carrier protein + Malonyl-CoA <-> CoA + Malonyl-[acyl-carrier protein] | cytosol | 2.3.1.-, 2.3.1.0, 2.3.1.39 | (Tepidimicrobiaceae_MAG_07__testmultiplegenomes.RAST.CDS.3318 or Tepidimicrobiaceae_MAG_07__testmultiplegenomes.RAST.CDS.1915) or (Tepidimicrobiaceae_MAG_07__testmultiplegenomes.RAST.CDS.3320 or Tepidimicrobiaceae_MAG_07__testmultiplegenomes.RAST.CDS.4215) | -
Acetyl Coenzyme A Acp Transacylase | acyl carrier protein + Acetyl-CoA <-> Acetyl-ACP + CoA | cytosol | 2.3.1.-, 2.3.1.179, 2.3.1.180 | Tepidimicrobiaceae_MAG_07__testmultiplegenomes.RAST.CDS.1915 or Tepidimicrobiaceae_MAG_07__testmultiplegenomes.RAST.CDS.3318 | -

Subsystem: Fatty acid oxidation